A KEGG organism pathway
Organism: Sinorhizobium sp. RAC02 (Prokaryotes > Bacteria > Alphaproteobacteria > Sinorhizobium)
Genes are placed on KEGG's reference pathway by orthology. The organism may not use every step.

Reactions:
  UDP-N-acetyl-alpha-D-glucosamine => UDP-N-acetyl-3-(1-carboxyvinyl)-D-glucosamine. Phosphoenolpyruvate + UDP-N-acetyl-alpha-D-glucosamine <=> UDP-N-acetyl-3-(1-carboxyvinyl)-D-glucosamine + Orthophosphate (R00660, EC 2.5.1.7). Catalysed by UDP-N-acetylglucosamine 1-carboxyvinyltransferase: murA (BSY16_2630).
  UDP-N-acetyl-3-(1-carboxyvinyl)-D-glucosamine => UDP-N-acetylmuramate. UDP-N-acetylmuramate + NAD+ <=> UDP-N-acetyl-3-(1-carboxyvinyl)-D-glucosamine + NADH + H+ (R03191, EC 1.3.1.98). Catalysed by UDP-N-acetylmuramate dehydrogenase: murB (BSY16_622).
  UDP-N-acetylmuramate => UDP-N-acetylmuramoyl-L-alanine. ATP + UDP-N-acetylmuramate + L-Alanine <=> ADP + Orthophosphate + UDP-N-acetylmuramoyl-L-alanine (R03193, EC 6.3.2.8). Catalysed by UDP-N-acetylmuramate--alanine ligase: murC (BSY16_621).
  UDP-N-acetylmuramoyl-L-alanine => UDP-N-acetylmuramoyl-L-alanyl-D-glutamate. ATP + UDP-N-acetylmuramoyl-L-alanine + D-Glutamate <=> ADP + Orthophosphate + UDP-N-acetylmuramoyl-L-alanyl-D-glutamate (R02783, EC 6.3.2.9). Catalysed by UDP-N-acetylmuramoylalanine--D-glutamate ligase: murD (BSY16_618).
  UDP-N-acetylmuramoyl-L-alanyl-gamma-D-glutamyl-L-lysine + D-Alanyl-D-alanine => UDPMurNAc(oyl-L-Ala-D-gamma-Glu-L-Lys-D-Ala-D-Ala). ATP + UDP-N-acetylmuramoyl-L-alanyl-gamma-D-glutamyl-L-lysine + D-Alanyl-D-alanine <=> ADP + Orthophosphate + UDPMurNAc(oyl-L-Ala-D-gamma-Glu-L-Lys-D-Ala-D-Ala) (R04573, EC 6.3.2.10). Catalysed by UDP-N-acetylmuramoyl-tripeptide--D-alanyl-D-alanine ligase: murF (BSY16_616).
  UDPMurNAc(oyl-L-Ala-D-gamma-Glu-L-Lys-D-Ala-D-Ala) + di-trans,poly-cis-Undecaprenyl phosphate => MurAc(oyl-L-Ala-D-gamma-Glu-L-Lys-D-Ala-D-Ala)-diphospho-undecaprenol. UDPMurNAc(oyl-L-Ala-D-gamma-Glu-L-Lys-D-Ala-D-Ala) + di-trans,poly-cis-Undecaprenyl phosphate <=> UMP + MurAc(oyl-L-Ala-D-gamma-Glu-L-Lys-D-Ala-D-Ala)-diphospho-undecaprenol (R05629, EC 2.7.8.13). Catalysed by phospho-N-acetylmuramoyl-pentapeptide-transferase: mraY (BSY16_617).
  MurAc(oyl-L-Ala-D-gamma-Glu-L-Lys-D-Ala-D-Ala)-diphospho-undecaprenol => Undecaprenyl-diphospho-N-acetylmuramoyl-(N-acetylglucosamine)-L-alanyl-gamma-D-glutamyl-L-lysyl-D-alanyl-D-alanine. MurAc(oyl-L-Ala-D-gamma-Glu-L-Lys-D-Ala-D-Ala)-diphospho-undecaprenol + UDP-N-acetyl-alpha-D-glucosamine <=> Undecaprenyl-diphospho-N-acetylmuramoyl-(N-acetylglucosamine)-L-alanyl-gamma-D-glutamyl-L-lysyl-D-alanyl-D-alanine + UDP (R05662, EC 2.4.1.227). Catalysed by UDP-N-acetylglucosamine--N-acetylmuramyl-(pentapeptide) pyrophosphoryl-undecaprenol N-acetylglucosamine transferase: murG (BSY16_620).
  UDP-N-acetylmuramoyl-L-alanyl-D-glutamate => UDP-N-acetylmuramoyl-L-alanyl-gamma-D-glutamyl-meso-2,6-diaminopimelate. ATP + UDP-N-acetylmuramoyl-L-alanyl-D-glutamate + meso-2,6-Diaminoheptanedioate <=> ADP + Orthophosphate + UDP-N-acetylmuramoyl-L-alanyl-gamma-D-glutamyl-meso-2,6-diaminopimelate (R02788, EC 6.3.2.13). Catalysed by UDP-N-acetylmuramoyl-L-alanyl-D-glutamate--2,6-diaminopimelate ligase: murE (BSY16_615).
  UDP-N-acetylmuramoyl-L-alanyl-gamma-D-glutamyl-meso-2,6-diaminopimelate + D-Alanyl-D-alanine => UDP-N-acetylmuramoyl-L-alanyl-D-glutamyl-6-carboxy-L-lysyl-D-alanyl-D-alanine. ATP + UDP-N-acetylmuramoyl-L-alanyl-gamma-D-glutamyl-meso-2,6-diaminopimelate + D-Alanyl-D-alanine <=> ADP + Orthophosphate + UDP-N-acetylmuramoyl-L-alanyl-D-glutamyl-6-carboxy-L-lysyl-D-alanyl-D-alanine (R04617, EC 6.3.2.10). Catalysed by UDP-N-acetylmuramoyl-tripeptide--D-alanyl-D-alanine ligase: murF.
  UDP-N-acetylmuramoyl-L-alanyl-D-glutamyl-6-carboxy-L-lysyl-D-alanyl-D-alanine + di-trans,poly-cis-Undecaprenyl phosphate => Undecaprenyl-diphospho-N-acetylmuramoyl-L-alanyl-D-glutamyl-meso-2,6-diaminopimeloyl-D-alanyl-D-alanine. UDP-N-acetylmuramoyl-L-alanyl-D-glutamyl-6-carboxy-L-lysyl-D-alanyl-D-alanine + di-trans,poly-cis-Undecaprenyl phosphate <=> UMP + Undecaprenyl-diphospho-N-acetylmuramoyl-L-alanyl-D-glutamyl-meso-2,6-diaminopimeloyl-D-alanyl-D-alanine (R05630, EC 2.7.8.13). Catalysed by phospho-N-acetylmuramoyl-pentapeptide-transferase: mraY.
  Undecaprenyl-diphospho-N-acetylmuramoyl-L-alanyl-D-glutamyl-meso-2,6-diaminopimeloyl-D-alanyl-D-alanine => Undecaprenyl-diphospho-N-acetylmuramoyl-(N-acetylglucosamine)-L-alanyl-D-glutamyl-meso-2,6-diaminopimeloyl-D-alanyl-D-alanine. Undecaprenyl-diphospho-N-acetylmuramoyl-L-alanyl-D-glutamyl-meso-2,6-diaminopimeloyl-D-alanyl-D-alanine + UDP-N-acetyl-alpha-D-glucosamine <=> Undecaprenyl-diphospho-N-acetylmuramoyl-(N-acetylglucosamine)-L-alanyl-D-glutamyl-meso-2,6-diaminopimeloyl-D-alanyl-D-alanine + UDP (R05032, EC 2.4.1.227). Catalysed by UDP-N-acetylglucosamine--N-acetylmuramyl-(pentapeptide) pyrophosphoryl-undecaprenol N-acetylglucosamine transferase: murG.
  UDP-N-acetyl-3-(1-carboxyvinyl)-D-glucosamine => UDP-N-acetylmuramate. UDP-N-acetylmuramate + NADP+ <=> UDP-N-acetyl-3-(1-carboxyvinyl)-D-glucosamine + NADPH + H+ (R03192, EC 1.3.1.98). Catalysed by UDP-N-acetylmuramate dehydrogenase: murB.
  D-Alanine <=> D-Alanyl-D-alanine. ATP + 2 D-Alanine <=> ADP + Orthophosphate + D-Alanyl-D-alanine (R01150, EC 6.3.2.4). Catalysed by D-alanine-D-alanine ligase: BSY16_626.
  trans,trans-Farnesyl diphosphate => di-trans,poly-cis-Undecaprenyl diphosphate. trans,trans-Farnesyl diphosphate + 8 Isopentenyl diphosphate <=> di-trans,poly-cis-Undecaprenyl diphosphate + 8 Diphosphate (R06447, EC 2.5.1.31). Catalysed by undecaprenyl diphosphate synthase: uppS (BSY16_1195).
  di-trans,poly-cis-Undecaprenyl diphosphate => di-trans,poly-cis-Undecaprenyl phosphate. di-trans,poly-cis-Undecaprenyl diphosphate + H2O <=> di-trans,poly-cis-Undecaprenyl phosphate + Orthophosphate (R05627, EC 3.6.1.27). Catalysed by undecaprenyl-diphosphatase: uppP (BSY16_2845).

Other genes on the map:
  mtgA (BSY16_3374): monofunctional biosynthetic peptidoglycan transglycosylase [K03814; EC 2.4.99.28]
  BSY16_1881: penicillin-binding, 1A family protein [K05366; EC 2.4.99.28, 3.4.16.4]
  BSY16_3052: penicillin-binding, 1A family protein [K05366; EC 2.4.99.28, 3.4.16.4]
  BSY16_1477: penicillin-binding, 1A family protein [K05366; EC 2.4.99.28, 3.4.16.4]
  pbpC (BSY16_2607): penicillin-binding protein 1C [K05367; EC 2.4.99.28]
  BSY16_5193: penicillin binding transpeptidase domain protein [K03587; EC 3.4.16.4]
  BSY16_614: penicillin binding transpeptidase domain protein [K03587; EC 3.4.16.4]
  BSY16_1231: D-alanyl-D-alanine carboxypeptidase family protein [K07258; EC 3.4.16.4]

Name of this pathway: Peptidoglycan biosynthesis - Sinorhizobium sp. RAC02
KEGG pathway six00550
Class: Metabolism > Glycan biosynthesis and metabolism

Peptidoglycan is a macromolecule made of long aminosugar strands cross-linked by short peptides. It forms the cell wall in bacteria surrounding the cytoplasmic membrane. The glycan strands are typically comprised of repeating N-acetylglucosamine (GlcNAc) and N-acetylmuramic acid (MurNAc) disaccharides. Each MurNAc is linked to a peptide of three to five amino acid residues. Disaccharide subunits are first assembled on the cytoplasmic side of the bacterial membrane on a polyisoprenoid anchor (lipid I and II). Polymerization of disaccharide subunits by transglycosylases and cross-linking of glycan strands by transpeptidases occur on the other side of the membrane. Bacterial cell wall biosynthesis inhibitors form a major class of antibiotics.
